# Cardiolipin Biosynthesis CL(16:0/18:1(9Z)/18:1(9Z)/20:4(8Z,11Z,14Z,17Z)) (SMP0083640, PW084658)

Organism: Caenorhabditis elegans
Category: Metabolic

## Description
Cardiolipin (CL) is an important component of the inner mitochondrial membrane where it constitutes about 20% of the total lipid composition. It is essential for the optimal function of numerous enzymes that are involved in mitochondrial energy metabolism (Wikipedia). Cardiolipin biosynthesis occurs mainly in the mitochondria, but there also exists an alternative synthesis route for CDP-diacylglycerol that takes place in the endoplasmic reticulum. This second route may supplement this pathway. All membrane-localized enzymes are coloured dark green in the image. First, dihydroxyacetone phosphate (or glycerone phosphate) from glycolysis is used by the cytosolic enzyme glycerol-3-phosphate dehydrogenase [NAD(+)] to synthesize sn-glycerol 3-phosphate. Second, the mitochondrial outer membrane enzyme glycerol-3-phosphate acyltransferase esterifies an acyl-group to the sn-1 position of sn-glycerol 3-phosphate to form 1-acyl-sn-glycerol 3-phosphate (lysophosphatidic acid or LPA). Third, the enzyme 1-acyl-sn-glycerol-3-phosphate acyltransferase converts LPA into phosphatidic acid (PA or 1,2-diacyl-sn-glycerol 3-phosphate) by esterifying an acyl-group to the sn-2 position of the glycerol backbone. PA is then transferred to the inner mitochondrial membrane to continue cardiolipin synthesis. Fourth, magnesium-dependent phosphatidate cytidylyltransferase catalyzes the conversion of PA into CDP-diacylglycerol. Fifth, CDP-diacylglycerol--glycerol-3-phosphate 3-phosphatidyltransferase synthesizes phosphatidylglycerophosphate (PGP). Sixth, phosphatidylglycerophosphatase and protein-tyrosine phosphatase dephosphorylates PGP to form phosphatidylglycerol (PG). Last, cardiolipin synthase catalyzes the synthesis of cardiolipin by transferring a phosphatidyl group from a second CDP-diacylglycerol to PG.

## Reactions
1. NADH + Dihydroxyacetone phosphate + Hydrogen Ion => NAD + Glycerol 3-phosphate; catalysed by Glycerol-3-phosphate dehydrogenase [NAD(+)], cytoplasmic (gpdh-2)
2. Palmityl-CoA + Glycerol 3-phosphate => Coenzyme A + LPA(16:0/0:0); catalysed by Probable glycerol-3-phosphate acyltransferase, mitochondrial (acl-6)
3. Oleoyl-CoA + LPA(16:0/0:0) => Coenzyme A + PA(16:0/18:1(9Z)); catalysed by Putative 1-acyl-sn-glycerol-3-phosphate acyltransferase acl-1 (acl-1)
4. Transport: PA(16:0/18:1(9Z)) [Mitochondrial Outer Membrane] => PA(16:0/18:1(9Z)) [Mitochondrial Inner Membrane]
5. PA(16:0/18:1(9Z)) + Cytidine triphosphate => CDP-DG(16:0/18:1(9Z)) + Pyrophosphate; catalysed by Phosphatidate cytidylyltransferase (cdgs-1); EC 2.7.7.41
6. CDP-DG(16:0/18:1(9Z)) + Glycerol 3-phosphate => Cytidine monophosphate + PGP(16:0/18:1(9Z)); catalysed by CDP-diacylglycerol--glycerol-3-phosphate 3-phosphatidyltransferase (pgs-1); EC 2.7.8.5
7. Water + PGP(16:0/18:1(9Z)) => PG(16:0/18:1(9Z)) + Phosphate; catalysed by Uncharacterized protein (F13D11.3)
8. PG(16:0/18:1(9Z)) + CDP-DG(18:1(9Z)/20:4(8Z,11Z,14Z,17Z)) => Cytidine monophosphate + CL(16:0/18:1(9Z)/18:1(9Z)/20:4(8Z,11Z,14Z,17Z)); catalysed by Probable cardiolipin synthase (CMP-forming) (crls-1)

## Linked pathways
Glycolysis via Dihydroxyacetone phosphate

## Proteins
Probable glycerol-3-phosphate dehydrogenase 2 (gpdh-2, P34517); Probable cardiolipin synthase (CMP-forming) (crls-1, O01916); Uncharacterized protein (F13D11.3, Q19388); CDP-diacylglycerol--glycerol-3-phosphate 3-phosphatidyltransferase (pgs-1, Q9BL79); Phosphatidate cytidylyltransferase (cdgs-1, P53439); Putative 1-acyl-sn-glycerol-3-phosphate acyltransferase acl-1 (acl-1, Q93841); Probable glycerol-3-phosphate acyltransferase, mitochondrial (acl-6, Q22949)

## Metabolites
CDP-DG(16:0/18:1(9Z)); CDP-DG(18:1(9Z)/20:4(8Z,11Z,14Z,17Z)); CL(16:0/18:1(9Z)/18:1(9Z)/20:4(8Z,11Z,14Z,17Z)); Coenzyme A; Cytidine monophosphate; Cytidine triphosphate; Dihydroxyacetone phosphate; Glycerol 3-phosphate; Hydrogen Ion; LPA(16:0/0:0); NAD; NADH; Oleoyl-CoA; PA(16:0/18:1(9Z)); PG(16:0/18:1(9Z)); PGP(16:0/18:1(9Z)); Palmityl-CoA; Phosphate; Pyrophosphate; Water